Pyruvate metabolism in Cardinium endosymbiont cEper1 of Encarsia pergandiella
Subsystem of Path2Models BMID000000142493, a genome-scale metabolic model of Cardinium endosymbiont cEper1 of Encarsia pergandiella. It holds 14 reactions and 13 genes.
The model assigns no subsystems; reactions are grouped by the KEGG pathway of their KEGG reaction, so a group may be only a fragment of its pathway. Arrows are two-way because the pipeline did not curate directions.

1. ATP:acetate adenylyltransferase (MNXR56306_i), EC 6.2.1.1
   H(+) + acetate + ATP ⇌ diphosphate(3-) + acetyl AMP  (intracellular)
   Genes: CAHE_0765

2. acetyl adenylate:CoA acetyltransferase (MNXR56276_i), EC 6.2.1.1
   H(+) + AMP + acetyl-CoA(4-) ⇌ CoA + acetyl AMP  (intracellular)
   Genes: CAHE_0765

3. ATP:pyruvate,phosphate phosphotransferase (MNXR4389_i), EC 2.7.9.1
   pyruvate + ATP + phosphate ⇌ H(+) + diphosphate(3-) + AMP + phosphoenolpyruvate  (intracellular)
   Genes: CAHE_0052

4. ATP:pyruvate 2-O-phosphotransferase (MNXR4545_i), EC 2.7.1.40
   pyruvate + ATP ⇌ H(+) + ADP + phosphoenolpyruvate  (intracellular)
   Genes: CAHE_0317

5. Acetyl-CoA:carbon-dioxide ligase (ADP-forming) (MNXR358_i), EC 6.4.1.2
   H(+) + malonyl-CoA(5-) + ADP + phosphate ⇌ acetyl-CoA(4-) + ATP + bicarbonate  (intracellular)
   Genes: CAHE_0012 or CAHE_0082 or CAHE_0421 or CAHE_0422

6. acetyl-CoA:enzyme N6-(dihydrolipoyl)lysine S-acetyltransferase (MNXR15075_i), EC 2.3.1.12
   dihydrolipoylprotein + acetyl-CoA(4-) ⇌ CoA + [Dihydrolipoyllysine-residue acetyltransferase] S-acetyldihydrolipoyllysine  (intracellular)
   Genes: CAHE_0047 or CAHE_0063 or CAHE_0453 or CAHE_0581

7. R03270 (MNXR59470_i), EC 1.2.4.1
   H(+) + [Dihydrolipoyllysine-residue acetyltransferase] S-acetyldihydrolipoyllysine + Thiamine diphosphate ⇌ 2-Hydroxyethyl-ThPP + Enzyme N6-(lipoyl)lysine  (intracellular)
   Genes: CAHE_0063 or CAHE_0453 or CAHE_0047 or CAHE_0581

8. pyruvate:thiamin diphosphate acetaldehydetransferase (decarboxylating) (MNXR59103_i), EC 1.2.4.1, 2.2.1.6, 4.1.1.1
   H(+) + H(+) + pyruvate + Thiamine diphosphate ⇌ CO(2) + 2-Hydroxyethyl-ThPP  (intracellular)
   Genes: CAHE_0063 or CAHE_0453 or CAHE_0047 or CAHE_0581

9. (S)-Malate:NADP+ oxidoreductase(oxaloacetate-decarboxylating) (MNXR3471_i), EC 1.1.1.38, 1.1.1.39, 1.1.1.40, 4.1.1.3
   CO(2) + pyruvate + NADPH ⇌ NADP(+) + (S)-malate  (intracellular)
   Genes: CAHE_0572

10. (S)-malate:NAD+ oxidoreductase (decarboxylating) (MNXR3470_i), EC 1.1.1.38, 1.1.1.39, 1.1.1.40, 4.1.1.3
   NAD(+) + (S)-malate ⇌ NADH(2-) + CO(2) + pyruvate  (intracellular)
   Genes: CAHE_0572

11. pyruvate:ferredoxin 2-oxidoreductase (CoA-acetylating) (MNXR56605_i), EC 1.2.7.-, 1.2.7.1
   H(+) + CO(2) + reduced ferredoxin + acetyl-CoA(4-) ⇌ CoA + oxidized ferredoxin + pyruvate  (intracellular)
   Genes: CAHE_0047 or CAHE_0063 or CAHE_0453 or CAHE_0581

12. Acetyl-CoA:formate C-acetyltransferase (MNXR4175_i), EC 1.97.1.4, 2.3.1.54
   CoA + pyruvate ⇌ acetyl-CoA(4-) + formate  (intracellular)
   Genes: CAHE_0047 or CAHE_0063 or CAHE_0453 or CAHE_0581

13. Acetate:CoA ligase (ADP-forming) (MNXR9724_i), EC 6.2.1.13
   CoA + acetate + ATP ⇌ acetyl-CoA(4-) + ADP + phosphate  (intracellular)
   Genes: CAHE_0765

14. enzyme N6-(dihydrolipoyl)lysine:NAD+ oxidoreductase (MNXR60456_i), EC 1.8.1.4
   H(+) + NADH(2-) + Enzyme N6-(lipoyl)lysine ⇌ dihydrolipoylprotein + NAD(+)  (intracellular)
   Genes: CAHE_0581 or CAHE_0169 or CAHE_0047 or CAHE_0063 or CAHE_0453

Genes: CAHE_0063, CAHE_0453, CAHE_0047, CAHE_0581, CAHE_0169, CAHE_0052, CAHE_0572, CAHE_0765, CAHE_0012, CAHE_0082, CAHE_0421, CAHE_0422, CAHE_0317